One subsystem of AGORA2 Enterococcus faecium UAA1024, a genome-scale metabolic model of Enterococcus faecium UAA1024, version 2.01: 4 reactions and 7 genes.

reaction | equation | compartment | EC | gene rule | PMID
Ferroxidase | 4 Fe2+ + 4 proton + O2 -> 4 Fe3+ + 2 Water | cytosol | 1.16.3.1 | U9W_RS01695 or U9W_RS13675 or U9W_RS05380 | -
GTP diphosphokinase | ATP + GTP -> AMP + Guanosine 3-diphosphate 5-triphosphate + proton | cytosol | 2.7.6.5 | (U9W_RS03020 or U9W_RS15065) or U9W_RS02915 | -
Riboflavin Kinase | ATP + Riboflavin -> ADP + FMN + proton | cytosol | 2.7.1.26 | 1158550.3.1301_17_19.peg | -
FMN Adenylyltransferase | ATP + FMN + proton -> Flavin adenine dinucleotide oxidized + Diphosphate | cytosol | 2.7.7.2 | 1158550.3.1301_17_19.peg | -

Genes: U9W_RS01695, U9W_RS13675, U9W_RS05380, 1158550.3.1301_17_19.peg, U9W_RS03020, U9W_RS15065, U9W_RS02915

Subsystem: Vitamin B2 metabolism